A KEGG organism pathway
Organism: Mycolicibacterium psychrotolerans (Prokaryotes > Bacteria > Actinomycetota > Mycolicibacterium)
Genes are placed on KEGG's reference pathway by orthology. The organism may not use every step.

## Reaction sequence 1
Step 1: D-Fructose 6-phosphate => D-Glucosamine 6-phosphate. L-Glutamine + D-Fructose 6-phosphate <=> L-Glutamate + D-Glucosamine 6-phosphate (R00768, EC 2.6.1.16). Catalysed by glutamine---fructose-6-phosphate transaminase (isomerizing): glmS (MPSYJ_52560).
Step 2: D-Glucosamine 6-phosphate => alpha-D-Glucosamine 1-phosphate. alpha-D-Glucosamine 1-phosphate <=> D-Glucosamine 6-phosphate (R02060, EC 5.4.2.10). Catalysed by phosphoglucosamine mutase: glmM (MPSYJ_52640).
Step 3: alpha-D-Glucosamine 1-phosphate => N-Acetyl-alpha-D-glucosamine 1-phosphate. Acetyl-CoA + alpha-D-Glucosamine 1-phosphate <=> CoA + N-Acetyl-alpha-D-glucosamine 1-phosphate (R05332, EC 2.3.1.157). Catalysed by bifunctional UDP-N-acetylglucosamine pyrophosphorylase / glucosamine-1-phosphate N-acetyltransferase: glmU (MPSYJ_20640).
Step 4: N-Acetyl-alpha-D-glucosamine 1-phosphate => UDP-N-acetyl-alpha-D-glucosamine. UTP + N-Acetyl-alpha-D-glucosamine 1-phosphate <=> Diphosphate + UDP-N-acetyl-alpha-D-glucosamine (R00416, EC 2.7.7.23). Catalysed by bifunctional UDP-N-acetylglucosamine pyrophosphorylase / glucosamine-1-phosphate N-acetyltransferase: glmU.
Step 5: UDP-N-acetyl-alpha-D-glucosamine => UDP-N-acetyl-3-(1-carboxyvinyl)-D-glucosamine. Phosphoenolpyruvate + UDP-N-acetyl-alpha-D-glucosamine <=> UDP-N-acetyl-3-(1-carboxyvinyl)-D-glucosamine + Orthophosphate (R00660, EC 2.5.1.7). Catalysed by UDP-N-acetylglucosamine 1-carboxyvinyltransferase: murA (MPSYJ_25090).
Step 6: UDP-N-acetyl-3-(1-carboxyvinyl)-D-glucosamine => UDP-N-acetylmuramate. UDP-N-acetylmuramate + NAD+ <=> UDP-N-acetyl-3-(1-carboxyvinyl)-D-glucosamine + NADH + H+ (R03191, EC 1.3.1.98). Catalysed by UDP-N-acetylmuramate dehydrogenase: murB (MPSYJ_02590). Alternatively: UDP-N-acetylmuramate + NADP+ <=> UDP-N-acetyl-3-(1-carboxyvinyl)-D-glucosamine + NADPH + H+ (R03192, EC 1.3.1.98). Catalysed by UDP-N-acetylmuramate dehydrogenase: murB.

## Reaction sequence 2
Step 1: alpha-D-Glucose => alpha-D-Glucose 6-phosphate. ATP + alpha-D-Glucose <=> ADP + alpha-D-Glucose 6-phosphate (R01786, EC 2.7.1.2). Catalysed by glucokinase: MPSYJ_54230. Alternatively: Polyphosphate + alpha-D-Glucose <=> Polyphosphate + alpha-D-Glucose 6-phosphate (R02189, EC 2.7.1.63). Catalysed by polyphosphate glucokinase: MPSYJ_42210.
Step 2: alpha-D-Glucose 6-phosphate => D-Glucose 1-phosphate. D-Glucose 1-phosphate <=> alpha-D-Glucose 6-phosphate (R00959, EC 5.4.2.2). Catalysed by phosphoglucomutase: pgm (MPSYJ_46770).
Step 3: D-Glucose 1-phosphate => UDP-glucose. UTP + D-Glucose 1-phosphate <=> Diphosphate + UDP-glucose (R00289, EC 2.7.7.9). Catalysed by UTP--glucose-1-phosphate uridylyltransferase: galU (MPSYJ_20200).

## Reaction sequence 3
Step 1: D-Glucose 1-phosphate => dTDP-glucose. dTTP + D-Glucose 1-phosphate <=> Diphosphate + dTDP-glucose (R02328, EC 2.7.7.24). Catalysed by glucose-1-phosphate thymidylyltransferase: MPSYJ_04790.
Step 2: dTDP-glucose => dTDP-4-oxo-6-deoxy-D-glucose. dTDP-glucose <=> dTDP-4-oxo-6-deoxy-D-glucose + H2O (R06513, EC 4.2.1.46). Catalysed by dTDP-glucose 4,6-dehydratase: rfbB (MPSYJ_37210), rmlB (MPSYJ_53280).
Step 3: dTDP-4-oxo-6-deoxy-D-glucose <=> dTDP-4-dehydro-beta-L-rhamnose (R06514, EC 5.1.3.13). Catalysed by dTDP-4-dehydrorhamnose 3,5-epimerase: rmlC (MPSYJ_53290).
Step 4: dTDP-4-dehydro-beta-L-rhamnose => dTDP-L-rhamnose. dTDP-L-rhamnose + NADP+ <=> dTDP-4-dehydro-beta-L-rhamnose + NADPH + H+ (R02777, EC 1.1.1.133). Catalysed by dTDP-4-dehydrorhamnose reductase: rmlD (MPSYJ_49740).

## Reaction sequence 4
Step 1: D-Fructose 6-phosphate <=> D-Mannose 6-phosphate. D-Mannose 6-phosphate <=> D-Fructose 6-phosphate (R00772, EC 5.3.1.8). Catalysed by mannose-6-phosphate isomerase: manA (MPSYJ_49620).
Step 2: D-Mannose 6-phosphate <=> D-Mannose 1-phosphate (R01818, EC 5.4.2.8). Catalysed by phosphomannomutase: manB (MPSYJ_49640), MPSYJ_51120.
Step 3: D-Mannose 1-phosphate => GDP-mannose. GTP + D-Mannose 1-phosphate <=> Diphosphate + GDP-mannose (R00885, EC 2.7.7.13). Catalysed by mannose-1-phosphate guanylyltransferase: MPSYJ_49720.

## Reaction sequence 5
Step 1: GDP-mannose => GDP-4-dehydro-6-deoxy-D-mannose. GDP-mannose <=> GDP-4-dehydro-6-deoxy-D-mannose + H2O (R00888, EC 4.2.1.47). Catalysed by GDPmannose 4,6-dehydratase: gmdA (MPSYJ_49940).
Step 2: GDP-4-dehydro-6-deoxy-D-mannose => GDP-L-fucose. GDP-L-fucose + NADP+ <=> GDP-4-dehydro-6-deoxy-D-mannose + NADPH + H+ (R05692, EC 1.1.1.271). Catalysed by GDP-L-fucose synthase: epiA (MPSYJ_49930).

## Reaction sequence 6
Step 1: UDP-glucose <=> UDP-alpha-D-galactose (R00291, EC 5.1.3.2). Catalysed by UDP-glucose 4-epimerase: MPSYJ_02420, MPSYJ_05220, MPSYJ_15070, MPSYJ_30720, MPSYJ_44290, MPSYJ_50210.
Step 2: UDP-alpha-D-galactose <=> UDP-alpha-D-galactofuranose (R00505, EC 5.4.99.9). Catalysed by UDP-galactopyranose mutase: glf (MPSYJ_12290).

## Reaction sequence 7 (genes listed for only part of it)
Step 1: Sedoheptulose 7-phosphate <=> D-glycero-beta-D-manno-Heptose 7-phosphate (R05645, EC 5.3.1.28). Catalysed by D-sedoheptulose 7-phosphate isomerase: gmhA (MPSYJ_37170).
Step 2: D-glycero-beta-D-manno-Heptose 7-phosphate => D-glycero-beta-D-manno-Heptose 1,7-bisphosphate. ATP + D-glycero-beta-D-manno-Heptose 7-phosphate <=> ADP + D-glycero-beta-D-manno-Heptose 1,7-bisphosphate (R05646, EC 2.7.1.167). Catalysed by D-beta-D-heptose 7-phosphate kinase / D-beta-D-heptose 1-phosphate adenosyltransferase: MPSYJ_37160.
Step 3: D-glycero-beta-D-manno-Heptose 1,7-bisphosphate => D-glycero-beta-D-manno-Heptose 1-phosphate. Reaction R05647. No gene is listed for this step.
Step 4: D-glycero-beta-D-manno-Heptose 1-phosphate => ADP-D-glycero-beta-D-manno-heptose. ATP + D-glycero-beta-D-manno-Heptose 1-phosphate <=> Diphosphate + ADP-D-glycero-beta-D-manno-heptose (R05644, EC 2.7.7.70). Catalysed by D-beta-D-heptose 7-phosphate kinase / D-beta-D-heptose 1-phosphate adenosyltransferase: MPSYJ_37160.
Step 5: ADP-D-glycero-beta-D-manno-heptose => ADP-L-glycero-beta-D-manno-heptose. Reaction R05176. No gene is listed for this step.

## Further reactions
- Sedoheptulose 7-phosphate <=> D-glycero-alpha-D-manno-Heptose 7-phosphate (R09769, EC 5.3.1.28). Catalysed by D-sedoheptulose 7-phosphate isomerase: gmhA.
- UDP-glucose => UDP-glucuronate. UDP-glucose + H2O + 2 NAD+ <=> UDP-glucuronate + 2 NADH + 2 H+ (R00286, EC 1.1.1.22). Catalysed by UDPglucose 6-dehydrogenase: MPSYJ_04830, ugd (MPSYJ_37130).
- D-Glucose 1-phosphate => ADP-glucose. ATP + D-Glucose 1-phosphate <=> Diphosphate + ADP-glucose (R00948, EC 2.7.7.27). Catalysed by glucose-1-phosphate adenylyltransferase: glgC_1 (MPSYJ_23640), glgC_2 (MPSYJ_46690).
- dTDP-6-deoxy-beta-L-talose <=> dTDP-L-rhamnose (R10279, EC 5.1.3.25). Catalysed by dTDP-L-rhamnose 4-epimerase: MPSYJ_02010.
- alpha-D-Glucose 6-phosphate <=> D-Fructose 6-phosphate (R13199, EC 5.3.1.9). Catalysed by glucose-6-phosphate isomerase: pgi (MPSYJ_19730).
- UDP-L-arabinose <=> UDP-L-arabinofuranose (R09009, EC 5.4.99.9). Catalysed by UDP-galactopyranose mutase: glf.
- D-Fructose => D-Fructose 6-phosphate. ATP + D-Fructose <=> ADP + D-Fructose 6-phosphate (R00760, EC 2.7.1.4). Catalysed by fructokinase: MPSYJ_13440, MPSYJ_19470.

Name of this pathway: Biosynthesis of nucleotide sugars - Mycolicibacterium psychrotolerans
KEGG pathway mpsc01250
Class: Pathway map

## Modules complete in this genome
- UDP-Glc biosynthesis, Glc => UDP-Glc (M00549)
- dTDP-L-Rha biosynthesis, Glc-1P => dTDP-L-Rha (M00793)
- UDP-GlcNAc biosynthesis, prokaryotes, Fru-6P => UDP-GlcNAc (M00909)
- UDP-MurNAc biosynthesis, Fru-6P => UDP-MurNAc (M00995)
- GDP-L-Fuc biosynthesis, GDP-Man => GDP-L-Fuc (M01016)
- UDP-Galf biosynthesis, UDP-Glc => UDP-Galf (M01004)
- GDP-Man biosynthesis, Fru-6P => GDP-Man (M01000)
